One subsystem of AGORA 1.03 Holdemania filiformis VPI J1-31B-1, DSM 12042, a genome-scale metabolic model of Holdemania filiformis VPI J1-31B-1, DSM 12042: 6 reactions and 3 genes.

1. 12-alpha hydroxysteroid dehydrogenase, NAD+ dependent, cholate specific
   Cholate [extracellular space] + NAD+ [cytosol] <=> 12-Dehydrocholate [extracellular space] + H+ [cytosol] + NADH [cytosol]
   Genes: 545696.5.peg.3175

2. 7-alpha-hydroxysteroid dehydrogenase
   Cholate + NAD+ <=> 3alpha,12alpha-Dihydroxy-7-oxo-5beta-cholanate + H+ + NADH  (cytosol)
   Genes: 545696.5.peg.2606

3. 7-alpha hydroxysteroid dehydrogenase, NAD+ dependent, cholate specific
   Cholate [extracellular space] + NAD+ [cytosol] <=> 3alpha,12alpha-Dihydroxy-7-oxo-5beta-cholanate [extracellular space] + H+ [cytosol] + NADH [cytosol]
   Genes: 545696.5.peg.2606

4. 7-alpha hydroxysteroid dehydrogenase, NAD+ dependent, chenodeoxycholate specific
   chenodeoxycholate [extracellular space] + NAD+ [cytosol] <=> 7-Dehydrochenodeoxycholate [extracellular space] + H+ [cytosol] + NADH [cytosol]
   Genes: 545696.5.peg.2606

5. 3-beta hydroxysteroid dehydrogenase, NAD+ dependent, isocholate specific
   Isocholate [extracellular space] + NAD+ [cytosol] <=> 3-Dehydrocholate [extracellular space] + H+ [cytosol] + NADH [cytosol]
   Genes: 545696.5.peg.665

6. 3-beta hydroxysteroid dehydrogenase, NAD+ dependent, isochenodeoxycholate specific
   Isochenodeoxycholate [extracellular space] + NAD+ [cytosol] <=> 3-Dehydrochenodeoxycholate [extracellular space] + H+ [cytosol] + NADH [cytosol]
   Genes: 545696.5.peg.665

Genes: 545696.5.peg.3175, 545696.5.peg.2606, 545696.5.peg.665

Subsystem: Bile acid metabolism